Fructose and mannose metabolism in Lachnospiraceae bacterium CIM:MAG 844 / Firmicutes bacterium CAG:95 (metagenomic species pangenome msp_0060)
Subsystem of Gut microbiome atlas model msp_0060, a genome-scale metabolic model of Lachnospiraceae bacterium CIM:MAG 844 / Firmicutes bacterium CAG:95 (metagenomic species pangenome msp_0060). It holds 16 reactions.
The model file names no subsystems; reactions are grouped by the subsystem or pathway that their identifiers have in BiGG, VMH, KEGG or MetaCyc, so a group may be only a fragment of its pathway.

1. alpha-D-Glucose:NADP+ 1-oxidoreductase, EC 1.1.1.21
   NADPH + D-Glucose + H+ -> NADP + Sorbitol  (cytosol)

2. D-Glucitol:NAD+ 2-oxidoreductase, EC 1.1.1.14, 1.1.1.15
   NAD + Sorbitol <-> NADH + H+ + D-Fructose  (cytosol)

3. Protein-N(pai)-phosphohistidine:sugar N(pai)-phosphotransferase, EC 2.7.1.69
   H+ + D-Fructose + Protein N-pros-phosphohistidine -> D-fructose-1-phosphate + Protein histidine  (cytosol)

4. ATP:D-fructose-1-phosphate 6-phosphotransferase, EC 2.7.1.56
   ATP + D-fructose-1-phosphate -> ADP + D-fructose-1,6-bisphosphate  (cytosol)

5. D-Fructose 1-phosphate D-glyceraldehyde-3-phosphate-lyase, EC 4.1.2.13
   D-fructose-1-phosphate -> Glycerone-phosphate + D-Glyceraldehyde  (cytosol)

6. L-Fuculose-1-phosphate lactaldehyde-lyase, EC 4.1.2.17
   L-Fuculose1-phosphate <-> Glycerone-phosphate + L-Lactaldehyde  (cytosol)

7. L-Rhamnulose-1-phosphate lactaldehyde-lyase, EC 4.1.2.19
   L-Rhamnulose 1-phosphate <-> Glycerone-phosphate + L-Lactaldehyde  (cytosol)

8. D-Mannose 6-phosphate 1,6-phosphomutase, EC 5.4.2.8
   D-mannose-6-phosphate <-> D-Mannose1-phosphate  (cytosol)

9. GTP:alpha-D-mannose-1-phosphate guanylyltransferase, EC 2.7.7.13
   GTP + D-Mannose1-phosphate <-> PPi + GDP-mannose  (cytosol)

10. GDPmannose sugarphosphohydrolase, EC 3.6.1.21
   H2O + GDP-mannose -> GMP + D-Mannose1-phosphate  (cytosol)

11. GDPmannose 4,6-hydro-lyase, EC 4.2.1.47
   GDP-mannose -> H2O + GDP-4-dehydro-D-rhamnose  (cytosol)

12. GDP-L-fucose:NADP+ 4-oxidoreductase (3,5-epimerizing), EC 1.1.1.271
   NADPH + H+ + GDP-4-dehydro-D-rhamnose -> NADP + GDP-L-fucose  (cytosol)

13. L-Rhamnose ketol-isomerase, EC 5.3.1.14
   L-Rhamnose <-> L-Rhamnulose  (cytosol)

14. ATP:L-rhamnulose 1-phosphotransferase, EC 2.7.1.5
   ATP + L-Rhamnulose <-> ADP + L-Rhamnulose 1-phosphate  (cytosol)

15. ADPmannose sugarphosphohydrolase, EC 3.6.1.21
   H2O + ADP-mannose -> AMP + D-Mannose1-phosphate  (cytosol)

16. L-Fucose ketol-isomerase, EC 5.3.1.25
   L-Fucose <-> L-Fuculose  (cytosol)